GCA_900200035.1 (dienerlab/2026_strain_course): PWY1ZNC-1
Organism: an organism or community that the file does not name
7 reactions and 5 genes.

1. ATP:sulfate adenylyltransferase (rxn00379_c0), EC 2.7.7.4
   ATP + Sulfate <=> PPi + APS  (cytosol)
   Genes: FZTC01000012_1_200 and FZTC01000012_1_201

2. ATP:adenylylsulfate 3'-phosphotransferase (rxn00361_c0), EC 2.7.1.25
   ATP + APS => H+ + ADP + 3-phosphoadenylylsulfate  (cytosol)
   Genes: FZTC01000012_1_199

3. adenosine 3',5'-bisphosphate,sulfite:oxidized-thioredoxin oxidoreductase (3'-phosphoadenosine-5'-phosphosulfate -forming) (rxn05239_c0), EC 1.8.4.8
   3-phosphoadenylylsulfate + trdrd => H+ + Adenosine 3-5-bisphosphate + Sulfite + trdox  (cytosol)
   Genes: FZTC01000012_1_213

4. sulphite reductase (rxn05902_c0), EC 1.8.7.1
   6 H+ + Sulfite + 6 Reducedferredoxin => 3 H2O + H2S + 6 Oxidizedferredoxin  (cytosol)
   Genes: FZTC01000012_1_214

5. phosphoadenylyl-sulfate reductase (glutaredoxin) (rxn09069_c0), EC 1.8.4.8
   3-phosphoadenylylsulfate + glutaredoxin (reduced) => H+ + Adenosine 3-5-bisphosphate + Sulfite + glutaredoxin (oxidized)  (cytosol)
   Genes: FZTC01000012_1_213

6. ATP:selenate adenylyltransferase (rxn03373_c0), EC 2.7.7.4
   ATP + Selenate => PPi + H+ + Adenylylselenate  (cytosol)
   Genes: FZTC01000012_1_200 and FZTC01000012_1_201

7. ATP:adenylylsulfate 3'-phosphotransferase (rxn03372_c0), EC 2.7.1.25
   ATP + Adenylylselenate => H+ + ADP + 3'-Phosphoadenylylselenate  (cytosol)
   Genes: FZTC01000012_1_199